Histidine metabolism in Myroides odoratimimus CCUG 3837
Subsystem of AGORA2 Myroides odoratimimus CCUG 3837, a genome-scale metabolic model of Myroides odoratimimus CCUG 3837, version 2.01. It holds 16 reactions and 16 genes.
Reactions are grouped by the subsystem they have in other AGORA2 strains.

reaction | equation | compartment | EC | gene rule | PMID
ATPPRT: ATP phosphoribosyltransferase | ATP + 5-Phospho-alpha-D-ribose 1-diphosphate -> Diphosphate + 1-(5-Phosphoribosyl)-ATP | cytoplasm | 2.4.2.17 | HMPREF9711_RS06505 | -
PRATPP: phosphoribosyl-ATP pyrophosphatase | H2O + 1-(5-Phosphoribosyl)-ATP -> H+ + Diphosphate + 1-(5-Phosphoribosyl)-AMP | cytoplasm | 3.6.1.31 | HMPREF9711_RS06470 and HMPREF9711_RS06470 | -
PRAMPC: phosphoribosyl-AMP cyclohydrolase | H2O + 1-(5-Phosphoribosyl)-AMP -> 1-(5-Phosphoribosyl)-5-[(5-phosphoribosylamino)methylideneamino]imidazole-4-carboxamide | cytoplasm | 3.5.4.19 | HMPREF9711_RS06470 and HMPREF9711_RS06470 | -
PRMICI: 1-(5-phosphoribosyl)-5-[(5-phosphoribosylamino)methylideneamino)imidazole-4-carboxamide isomerase | 1-(5-Phosphoribosyl)-5-[(5-phosphoribosylamino)methylideneamino]imidazole-4-carboxamide <-> 5-[(5-phospho-1-deoxyribulos-1-ylamino)methylideneamino]-1-(5-phosphoribosyl)imidazole-4-carboxamide | cytoplasm | 5.3.1.16 | HMPREF9711_RS06480 | -
IG3PS: Imidazole-glycerol-3-phosphate synthase | L-glutamine + 5-[(5-phospho-1-deoxyribulos-1-ylamino)methylideneamino]-1-(5-phosphoribosyl)imidazole-4-carboxamide -> 5-Amino-1-(5-Phospho-D-ribosyl)imidazole-4-carboxamide + D-erythro-1-(Imidazol-4-yl)glycerol 3-phosphate + L-glutamate + H+ | cytoplasm | 2.4.2.- | HMPREF9711_RS06485 and HMPREF9711_RS06475 | -
IGPDH: imidazoleglycerol-phosphate dehydratase | D-erythro-1-(Imidazol-4-yl)glycerol 3-phosphate -> H2O + 3-(Imidazol-4-yl)-2-oxopropyl phosphate | cytoplasm | 4.2.1.19 | HMPREF9711_RS06490 | -
HSTPTr: Histidinol-phosphate aminotransferase (EC 2.6.1.9) | 2-Oxoglutarate + L-Histidinol phosphate <-> L-glutamate + 3-(Imidazol-4-yl)-2-oxopropyl phosphate | cytoplasm | 2.6.1.9 | (HMPREF9711_RS06495 or HMPREF9711_RS14710) and unknown gene | -
HISTP: histidinol-phosphatase | H2O + L-Histidinol phosphate -> L-Histidinol + phosphate | cytoplasm | 3.1.3.15 | HMPREF9711_RS06490 | -
HISTDOX: L-histidinol:NAD+ oxidoreductase | L-Histidinol + NAD+ <-> H+ + L-Histidinal + NADH | cytoplasm | - | HMPREF9711_RS06500 | -
HISTLOX: L-histidinal:NAD+ oxidoreductase | H2O + L-Histidinal + NAD+ -> 2 H+ + L-histidine + NADH | cytoplasm | - | HMPREF9711_RS06500 | -
HISD: Histidase | L-histidine -> Ammonium + Urocanate | cytoplasm | 4.3.1.3 | HMPREF9711_RS08525 or HMPREF9711_RS02435 | -
URCN: Urocanase | H2O + Urocanate -> 4-Imidazolone-5-propanoate | cytoplasm | 4.2.1.49 | HMPREF9711_RS16105 | -
IZPN: Imidazolonepropionase | 4-Imidazolone-5-propanoate + H2O -> N-Formimidoyl-L-glutamate + H+ | cytoplasm | 3.5.2.7 | HMPREF9711_RS02260 | -
FGLU: formimidoylglutamase | N-Formimidoyl-L-glutamate + H2O + H+ -> Formamide + L-glutamate | cytoplasm | 3.5.3.8 | HMPREF9711_RS02255 | -
IMACTD: Imidazole Acetaldeyde Dehydrogenase | H2O + imidazole-4-acetaldehyde + NAD+ -> 2 H+ + imidazol-4-ylacetate + NADH | cytoplasm | 1.2.1.3 | HMPREF9711_RS01490 | -
INHINDH: iad[c] amidohydrolase | H2O + Indole-3-acetamide -> indole-3-acetate + Ammonium | cytoplasm | 3.5.1.4 | HMPREF9711_RS14650 | -